blankName (bioengtaltech/eciYali5-GEM): Butanoate metabolism
Organism: Yarrowia lipolytica CLIB122
3 reactions and 3 genes.

1. succinate-semialdehyde dehydrogenase (NADP)
   succinic semialdehyde + H2O + NADP(+) → 2 H+_p+1 + NADPH + succinate  (cytoplasm)
   Genes: YALI0F26191g

2. glutamate decarboxylase
   H+_p+1 + L-glutamate → gamma-aminobutyrate + CO2  (cytoplasm)
   Genes: YALI0F08415g

3. 4-aminobutyrate transaminase
   gamma-aminobutyrate + 2-oxoglutarate → succinic semialdehyde + L-glutamate  (cytoplasm)
   Genes: YALI0E18238g